Geraniol degradation in Limosilactobacillus fermentum
Subsystem of Lactobacillus fermentum strain VRI-003 (Tjmoutinho/Lactobacillus), a genome-scale metabolic model of Limosilactobacillus fermentum. It holds 4 reactions and 2 genes.
The model file names no subsystems; reactions are grouped by the subsystem or pathway that their identifiers have in BiGG, VMH, KEGG or MetaCyc, so a group may be only a fragment of its pathway.

1. rxn07875 (rxn07875_c), EC 1.2.1.-, 1.2.1.86
   H2O + NAD + Geranial ⇌ NADH + 2 H+ + Geranic acid  (cytosol)
   Genes: 1613_._132_._peg_._914

2. rxn07876 (rxn07876_c), EC 1.2.1.-
   H2O + NAD + (R)-(+)-Citronellal ⇌ NADH + 2 H+ + Citronellate  (cytosol)
   Genes: 1613_._132_._peg_._914

3. rxn07885 (rxn07885_c), EC 1.2.1.-
   H2O + NAD + (S)-(-)-Citronellal ⇌ NADH + 2 H+ + Citronellate  (cytosol)
   Genes: 1613_._132_._peg_._914

4. 3-hydroxy-5-methylhex-4-enoyl-CoA:NAD+ oxidoreductase (rxn07883_c), EC 1.1.1.35
   NAD + 3-Hydroxy-5-methylhex-4-enoyl-CoA ⇌ NADH + H+ + 5-Methyl-3-oxo-4-hexenoyl-CoA  (cytosol)
   Genes: 1613_._132_._peg_._1084

Genes: 1613_._132_._peg_._914, 1613_._132_._peg_._1084